A KEGG organism pathway
Organism: Pseudomonas sp. 31-12 (Prokaryotes > Bacteria > other Gammaproteobacteria > Pseudomonas)
The steps and any description are KEGG's general ones. This genome's genes are matched to them by orthology.
Only part of this genome's gene assignments is listed here.

[Reactions]
  3-Cyano-L-alanine => gamma-Glutamyl-beta-cyanoalanine. 3-Cyano-L-alanine + L-Glutamate <=> gamma-Glutamyl-beta-cyanoalanine + H2O (R03970, EC 2.3.2.2). Catalysed by gamma-glutamyltranspeptidase / glutathione hydrolase: ggt (DJ564_12460), ggt (DJ564_27605).
  3-Aminopropiononitrile => gamma-Glutamyl-beta-aminopropiononitrile. 3-Aminopropiononitrile + L-Glutamate <=> gamma-Glutamyl-beta-aminopropiononitrile + H2O (R03971, EC 2.3.2.2). Catalysed by gamma-glutamyltranspeptidase / glutathione hydrolase: ggt.

The pathway described above: Cyanoamino acid metabolism - Pseudomonas sp. 31-12
KEGG pathway pssz00460
Class: Metabolism > Metabolism of other amino acids
